One subsystem of SRR9221948.asm1 (Gibbons-Lab/2021_microbiome_course_data), a genome-scale metabolic model of an organism or community that the file does not name: 10 reactions and 6 genes.
The model file names no subsystems; reactions are grouped by the subsystem or pathway that their identifiers have in BiGG, VMH, KEGG or MetaCyc, so a group may be only a fragment of its pathway.

1. L-arginine transport via ABC system, EC 3.6.3.21
   L-Arginine [extracellular space] + ATP [cytosol] + H2O [cytosol] → ADP [cytosol] + L-Arginine [cytosol] + H+ [cytosol] + Phosphate [cytosol]
   Genes: k141_133_101 or k141_28_68 or k141_52_86 or k141_72_66

2. L-asparagine transport via ABC system
   L-Asparagine [extracellular space] + ATP [cytosol] + H2O [cytosol] → ADP [cytosol] + L-Asparagine [cytosol] + H+ [cytosol] + Phosphate [cytosol]
   Genes: k141_133_101 or k141_28_68 or k141_52_86

3. Glycine transport via ABC system
   ATP [cytosol] + Glycine [extracellular space] + H2O [cytosol] → ADP [cytosol] + Glycine [cytosol] + H+ [cytosol] + Phosphate [cytosol]
   Genes: k141_133_101 or k141_28_68 or k141_52_86

4. L-lysine transport via ABC system, EC 3.6.3.21
   ATP [cytosol] + H2O [cytosol] + L-Lysine [extracellular space] → ADP [cytosol] + H+ [cytosol] + L-Lysine [cytosol] + Phosphate [cytosol]
   Genes: k141_133_101 or k141_28_68 or k141_52_86

5. NAabc
   ATP [cytosol] + H2O [cytosol] + Sodium [extracellular space] → ADP [cytosol] + H+ [cytosol] + Sodium [cytosol] + Phosphate [cytosol]
   Genes: k141_48_53

6. PHEabc
   ATP [cytosol] + H2O [cytosol] + L-Phenylalanine [extracellular space] → ADP [cytosol] + H+ [cytosol] + L-Phenylalanine [cytosol] + Phosphate [cytosol]
   Genes: k141_133_101 or k141_28_68 or k141_52_86

7. L-serine transport via ABC system
   ATP [cytosol] + H2O [cytosol] + L-Serine [extracellular space] → ADP [cytosol] + H+ [cytosol] + Phosphate [cytosol] + L-Serine [cytosol]
   Genes: k141_133_101 or k141_28_68 or k141_52_86

8. L-threonine transport via ABC system
   ATP [cytosol] + H2O [cytosol] + L-Threonine [extracellular space] → ADP [cytosol] + H+ [cytosol] + Phosphate [cytosol] + L-Threonine [cytosol]
   Genes: k141_133_101 or k141_140_14 or k141_28_68 or k141_52_86

9. TRPabc
   ATP [cytosol] + H2O [cytosol] + L-Tryptophan [extracellular space] → ADP [cytosol] + H+ [cytosol] + Phosphate [cytosol] + L-Tryptophan [cytosol]
   Genes: k141_133_101 or k141_28_68 or k141_52_86

10. TYRabc
   ATP [cytosol] + H2O [cytosol] + L-Tyrosine [extracellular space] → ADP [cytosol] + H+ [cytosol] + Phosphate [cytosol] + L-Tyrosine [cytosol]
   Genes: k141_133_101 or k141_28_68 or k141_52_86

Subsystem: ATP-driven transport